ethylene biosynthesis III (microbes) in Bacteroides caecimuris
Subsystem of I48 (AGStecher/OMM12-Resource), a genome-scale metabolic model of Bacteroides caecimuris. It holds 3 reactions and 2 genes.

- NADH + 2 fe3 → H+ + NAD + 2 Fe2+ in the cytosol. Fe2+:NAD+ oxidoreductase (EC 1.16.1.7), no gene assigned.
- 2 H+ + 2 O2- → O2 + H2O2 in the cytosol. Superoxide:superoxide oxidoreductase (EC 1.15.1.1), encoded by QQR17361_1.
- L-Methionine + 2-Oxo acid ⇌ H+ + 4-methylthio 2-oxobutyrate + L-Amino acid in the cytosol. L-methionine:2-oxo-acid aminotransferase (EC 2.6.1.88), encoded by QQR18728_1.